One subsystem of BiGGr 562_11345, a genome-scale metabolic model of Escherichia coli (genome 562.11345): 18 reactions and 20 genes.
The model file names no subsystems; reactions are grouped by the subsystem or pathway that their identifiers have in BiGG, VMH, KEGG or MetaCyc, so a group may be only a fragment of its pathway.

reaction | equation | compartment | EC | gene rule | PMID
L-threonine dehydrogenase | NAD(1-) + L-threonine zwitterion -> L-2-amino-3-oxobutanoic acid + hydron + NADH(2-) | cytosol | 1.1.1.103 | ECHADIGB_01165 or ECHADIGB_01193 | -
glycine C-acetyltransferase | acetyl-CoA(4-) + glycine <-> L-2-amino-3-oxobutanoic acid + coenzyme A(4-) | cytosol | 2.3.1.29, 2.3.1.37 | ECHADIGB_01164 | -
(S)-alpha-hydroxyglutarate dehydrogenase | (S)-2-hydroxyglutarate(2-) + NAD(1-) <-> 2-oxoglutarate(2-) + hydron + NADH(2-) | cytosol | 1.1.1.272, 1.1.1.399, 1.1.1. | ECHADIGB_01889 | -
(R)-alpha-hydroxyglutarate dehydrogenase | NAD(1-) + (R)-2-hydroxyglutarate(2-) <-> 2-oxoglutarate(2-) + hydron + NADH(2-) | cytosol | - | ECHADIGB_01889 | -
L-serine dehydrogenase | NADP(3-) + L-serine <-> L-3-oxoalanine zwitterion + hydron + NADPH(4-) | cytosol | 1.1.1.276 | ECHADIGB_03766 | -
D-serine dehydrogenase | NADP(3-) + D-serine <-> L-3-oxoalanine zwitterion + hydron + NADPH(4-) | cytosol | - | ECHADIGB_03766 | -
glycerate kinase | ATP(4-) + D-glycerate -> 2-phosphonato-D-glycerate(3-) + ADP(3-) + hydron | cytosol | 2.7.1.165, 2.7.1.31 | ECHADIGB_01682 | -
phospho-L-serine phosphatase (periplasmic) | H2O + O-phosphonato-L-serine(2-) -> phosphate + L-serine | periplasm | 3.1.3.3 | ECHADIGB_00642 or ECHADIGB_05082 | -
sarcosine oxidase | H2O + dioxygen + sarcosine -> formaldehyde + glycine + hydrogen peroxide | cytosol | 1.5.3.1 | ECHADIGB_04081 | -
glycine hydroxymethyltransferase, reversible | L-serine + (6S)-5,6,7,8-tetrahydrofolate(2-) <-> glycine + H2O + (6R)-5,10-methylenetetrahydrofolate(2-) | cytosol | 2.1.2.1 | ECHADIGB_02274 | -
4-hydroxy-L-threonine aldolase | 4-hydroxy-L-threonine <-> (Z)-1,2-ethenediol + glycine | cytosol | - | ECHADIGB_04543 | -
N-methyltryptophan oxidase | 3-(1H-indol-3-yl)-2-(methylamino)propanoic acid + H2O + dioxygen -> formaldehyde + hydrogen peroxide + L-tryptophan zwitterion | cytosol | 1.5.3.2 | ECHADIGB_04081 | -
phosphoglycerate dehydrogenase | 3-phosphonato-D-glycerate(3-) + NAD(1-) -> 3-phosphonatooxypyruvate(3-) + hydron + NADH(2-) | cytosol | 1.1.1.95 | ECHADIGB_01889 | -
phosphoserine transaminase | 3-phosphonatooxypyruvate(3-) + L-glutamate(1-) -> 2-oxoglutarate(2-) + O-phosphonato-L-serine(2-) | cytosol | 2.6.1.52 | ECHADIGB_04508 | -
phosphoserine phosphatase (L-serine) | H2O + O-phosphonato-L-serine(2-) -> phosphate + L-serine | cytosol | 3.1.3.3 | ECHADIGB_00321 | -
L-serine deaminase | L-serine -> ammonium + pyruvate | cytosol | 4.3.1.15, 4.3.1.17, 4.3.1.19 | ECHADIGB_01691 or ECHADIGB_03191 or ECHADIGB_02024 or ECHADIGB_01019 or ECHADIGB_01686 | -
D-serine deaminase | D-serine -> ammonium + pyruvate | cytosol | 4.3.1.18 | ECHADIGB_02458 | -
S-2-hydroxyglutarate oxidase | (S)-2-hydroxyglutarate(2-) + dioxygen -> 2-oxoglutarate(2-) + hydrogen peroxide | cytosol | - | ECHADIGB_02168 | -

Subsystem: Glycine and Serine Metabolism